# Metabolic pathways - Qipengyuania citrea (part 1 of 7)
KEGG pathway qci01100
Organism: Qipengyuania citrea (Prokaryotes > Bacteria > Alphaproteobacteria > Qipengyuania)
Genes are placed on KEGG's reference pathway by orthology. The organism may not use every step.
Class: Pathway map

## Fatty acid biosynthesis, elongation (module M00083, complete in this genome)
Step 1: Acetyl-[acyl-carrier protein] + Malonyl-[acyl-carrier protein] <=> Acetoacetyl-[acp]. Acetyl-[acyl-carrier protein] + Malonyl-[acyl-carrier protein] <=> Acetoacetyl-[acp] + CO2 + Acyl-carrier protein (R04355, EC 2.3.1.179). Catalysed by 3-oxoacyl-[acyl-carrier-protein] synthase II: fabF (NCF85_08540).
Step 2: Acetoacetyl-[acp] <=> (3R)-3-Hydroxybutanoyl-[acyl-carrier protein]. (3R)-3-Hydroxybutanoyl-[acyl-carrier protein] + NADP+ <=> Acetoacetyl-[acp] + NADPH + H+ (R04533, EC 1.1.1.100). Catalysed by 3-oxoacyl-[acyl-carrier protein] reductase: NCF85_07115, fabG (NCF85_07285), NCF85_10505.
Step 3: (3R)-3-Hydroxybutanoyl-[acyl-carrier protein] <=> But-2-enoyl-[acyl-carrier protein]. (3R)-3-Hydroxybutanoyl-[acyl-carrier protein] <=> But-2-enoyl-[acyl-carrier protein] + H2O (R04428, EC 4.2.1.59). Catalysed by 3-hydroxyacyl-[acyl-carrier-protein] dehydratase: fabZ (NCF85_08730).
Step 4: But-2-enoyl-[acyl-carrier protein] <=> Butyryl-[acp]. Butyryl-[acp] + NAD+ <=> But-2-enoyl-[acyl-carrier protein] + NADH + H+ (R04429, EC 1.3.1.9). Catalysed by enoyl-[acyl-carrier protein] reductase I: fabI (NCF85_14460); enoyl-[acyl-carrier protein] reductase II: NCF85_12445. Alternatively: Butyryl-[acp] + NADP+ <=> But-2-enoyl-[acyl-carrier protein] + NADPH + H+ (R04430, EC 1.3.1.10). Catalysed by enoyl-[acyl-carrier protein] reductase I: fabI.
Step 5: Butyryl-[acp] + Malonyl-[acyl-carrier protein] <=> 3-Oxohexanoyl-[acp]. Butyryl-[acp] + Malonyl-[acyl-carrier protein] <=> 3-Oxohexanoyl-[acp] + CO2 + Acyl-carrier protein (R04952, EC 2.3.1.179). Catalysed by 3-oxoacyl-[acyl-carrier-protein] synthase II: fabF.
Step 6: 3-Oxohexanoyl-[acp] <=> (3R)-3-Hydroxyhexanoyl-[acyl-carrier protein]. (3R)-3-Hydroxyhexanoyl-[acyl-carrier protein] + NADP+ <=> 3-Oxohexanoyl-[acp] + NADPH + H+ (R04953, EC 1.1.1.100). Catalysed by 3-oxoacyl-[acyl-carrier protein] reductase: NCF85_07115, fabG, NCF85_10505.
Step 7: (3R)-3-Hydroxyhexanoyl-[acyl-carrier protein] <=> trans-Hex-2-enoyl-[acp]. (3R)-3-Hydroxyhexanoyl-[acyl-carrier protein] <=> trans-Hex-2-enoyl-[acp] + H2O (R04954, EC 4.2.1.59). Catalysed by 3-hydroxyacyl-[acyl-carrier-protein] dehydratase: fabZ.
Step 8: trans-Hex-2-enoyl-[acp] <=> Hexanoyl-[acp]. Hexanoyl-[acp] + NAD+ <=> trans-Hex-2-enoyl-[acp] + NADH + H+ (R04955, EC 1.3.1.9). Catalysed by enoyl-[acyl-carrier protein] reductase I: fabI; enoyl-[acyl-carrier protein] reductase II: NCF85_12445. Alternatively: Hexanoyl-[acp] + NADP+ <=> trans-Hex-2-enoyl-[acp] + NADPH + H+ (R04956, EC 1.3.1.10). Catalysed by enoyl-[acyl-carrier protein] reductase I: fabI.
Step 9: Hexanoyl-[acp] + Malonyl-[acyl-carrier protein] <=> 3-Oxooctanoyl-[acp]. Hexanoyl-[acp] + Malonyl-[acyl-carrier protein] <=> 3-Oxooctanoyl-[acp] + CO2 + Acyl-carrier protein (R04957, EC 2.3.1.179). Catalysed by 3-oxoacyl-[acyl-carrier-protein] synthase II: fabF.
Step 10: 3-Oxooctanoyl-[acp] <=> (3R)-3-Hydroxyoctanoyl-[acyl-carrier protein]. (3R)-3-Hydroxyoctanoyl-[acyl-carrier protein] + NADP+ <=> 3-Oxooctanoyl-[acp] + NADPH + H+ (R04536, EC 1.1.1.100). Catalysed by 3-oxoacyl-[acyl-carrier protein] reductase: NCF85_07115, fabG, NCF85_10505.
Step 11: (3R)-3-Hydroxyoctanoyl-[acyl-carrier protein] <=> trans-Oct-2-enoyl-[acp]. (3R)-3-Hydroxyoctanoyl-[acyl-carrier protein] <=> trans-Oct-2-enoyl-[acp] + H2O (R04537, EC 4.2.1.59). Catalysed by 3-hydroxyacyl-[acyl-carrier-protein] dehydratase: fabZ.
Step 12: trans-Oct-2-enoyl-[acp] <=> Octanoyl-[acp]. Octanoyl-[acp] + NAD+ <=> trans-Oct-2-enoyl-[acp] + NADH + H+ (R04958, EC 1.3.1.9). Catalysed by enoyl-[acyl-carrier protein] reductase I: fabI; enoyl-[acyl-carrier protein] reductase II: NCF85_12445. Alternatively: Octanoyl-[acp] + NADP+ <=> trans-Oct-2-enoyl-[acp] + NADPH + H+ (R04959, EC 1.3.1.10). Catalysed by enoyl-[acyl-carrier protein] reductase I: fabI.
Step 13: Octanoyl-[acp] + Malonyl-[acyl-carrier protein] <=> 3-Oxodecanoyl-[acp]. Octanoyl-[acp] + Malonyl-[acyl-carrier protein] <=> 3-Oxodecanoyl-[acp] + CO2 + Acyl-carrier protein (R04960, EC 2.3.1.179). Catalysed by 3-oxoacyl-[acyl-carrier-protein] synthase II: fabF.
Step 14: 3-Oxodecanoyl-[acp] <=> (3R)-3-Hydroxydecanoyl-[acyl-carrier protein]. (3R)-3-Hydroxydecanoyl-[acyl-carrier protein] + NADP+ <=> 3-Oxodecanoyl-[acp] + NADPH (R04534, EC 1.1.1.100). Catalysed by 3-oxoacyl-[acyl-carrier protein] reductase: NCF85_07115, fabG, NCF85_10505.
Step 15: (3R)-3-Hydroxydecanoyl-[acyl-carrier protein] <=> trans-Dec-2-enoyl-[acp]. (3R)-3-Hydroxydecanoyl-[acyl-carrier protein] <=> trans-Dec-2-enoyl-[acp] + H2O (R04535, EC 4.2.1.59). Catalysed by 3-hydroxyacyl-[acyl-carrier-protein] dehydratase: fabZ.
Step 16: trans-Dec-2-enoyl-[acp] <=> Decanoyl-[acp]. Decanoyl-[acp] + NAD+ <=> trans-Dec-2-enoyl-[acp] + NADH + H+ (R04961, EC 1.3.1.9). Catalysed by enoyl-[acyl-carrier protein] reductase I: fabI; enoyl-[acyl-carrier protein] reductase II: NCF85_12445. Alternatively: Decanoyl-[acp] + NADP+ <=> trans-Dec-2-enoyl-[acp] + NADPH + H+ (R04962, EC 1.3.1.10). Catalysed by enoyl-[acyl-carrier protein] reductase I: fabI.
Step 17: Decanoyl-[acp] + Malonyl-[acyl-carrier protein] <=> 3-Oxododecanoyl-[acp]. Decanoyl-[acp] + Malonyl-[acyl-carrier protein] <=> 3-Oxododecanoyl-[acp] + CO2 + Acyl-carrier protein (R04963, EC 2.3.1.179). Catalysed by 3-oxoacyl-[acyl-carrier-protein] synthase II: fabF.
Step 18: 3-Oxododecanoyl-[acp] <=> (3R)-3-Hydroxydodecanoyl-[acyl-carrier protein]. (3R)-3-Hydroxydodecanoyl-[acyl-carrier protein] + NADP+ <=> 3-Oxododecanoyl-[acp] + NADPH + H+ (R04964, EC 1.1.1.100). Catalysed by 3-oxoacyl-[acyl-carrier protein] reductase: NCF85_07115, fabG, NCF85_10505.
Step 19: (3R)-3-Hydroxydodecanoyl-[acyl-carrier protein] <=> trans-Dodec-2-enoyl-[acp]. (3R)-3-Hydroxydodecanoyl-[acyl-carrier protein] <=> trans-Dodec-2-enoyl-[acp] + H2O (R04965, EC 4.2.1.59). Catalysed by 3-hydroxyacyl-[acyl-carrier-protein] dehydratase: fabZ.
Step 20: trans-Dodec-2-enoyl-[acp] <=> Dodecanoyl-[acyl-carrier protein]. Dodecanoyl-[acyl-carrier protein] + NAD+ <=> trans-Dodec-2-enoyl-[acp] + NADH + H+ (R04724, EC 1.3.1.9). Catalysed by enoyl-[acyl-carrier protein] reductase I: fabI; enoyl-[acyl-carrier protein] reductase II: NCF85_12445. Alternatively: Dodecanoyl-[acyl-carrier protein] + NADP+ <=> trans-Dodec-2-enoyl-[acp] + NADPH + H+ (R04725, EC 1.3.1.10). Catalysed by enoyl-[acyl-carrier protein] reductase I: fabI.
Step 21: Dodecanoyl-[acyl-carrier protein] + Malonyl-[acyl-carrier protein] <=> 3-Oxotetradecanoyl-[acp]. Dodecanoyl-[acyl-carrier protein] + Malonyl-[acyl-carrier protein] <=> 3-Oxotetradecanoyl-[acp] + CO2 + Acyl-carrier protein (R04726, EC 2.3.1.179). Catalysed by 3-oxoacyl-[acyl-carrier-protein] synthase II: fabF.
Step 22: 3-Oxotetradecanoyl-[acp] <=> (3R)-3-Hydroxytetradecanoyl-[acyl-carrier protein]. (3R)-3-Hydroxytetradecanoyl-[acyl-carrier protein] + NADP+ <=> 3-Oxotetradecanoyl-[acp] + NADPH + H+ (R04566, EC 1.1.1.100). Catalysed by 3-oxoacyl-[acyl-carrier protein] reductase: NCF85_07115, fabG, NCF85_10505.
Step 23: (3R)-3-Hydroxytetradecanoyl-[acyl-carrier protein] <=> trans-Tetradec-2-enoyl-[acp]. (3R)-3-Hydroxytetradecanoyl-[acyl-carrier protein] <=> trans-Tetradec-2-enoyl-[acp] + H2O (R04568, EC 4.2.1.59). Catalysed by 3-hydroxyacyl-[acyl-carrier-protein] dehydratase: fabZ.
Step 24: trans-Tetradec-2-enoyl-[acp] <=> Tetradecanoyl-[acp]. Tetradecanoyl-[acp] + NAD+ <=> trans-Tetradec-2-enoyl-[acp] + NADH + H+ (R04966, EC 1.3.1.9). Catalysed by enoyl-[acyl-carrier protein] reductase I: fabI; enoyl-[acyl-carrier protein] reductase II: NCF85_12445. Alternatively: Tetradecanoyl-[acp] + NADP+ <=> trans-Tetradec-2-enoyl-[acp] + NADPH + H+ (R04967, EC 1.3.1.10). Catalysed by enoyl-[acyl-carrier protein] reductase I: fabI.
Step 25: Tetradecanoyl-[acp] + Malonyl-[acyl-carrier protein] <=> 3-Oxohexadecanoyl-[acp]. Tetradecanoyl-[acp] + Malonyl-[acyl-carrier protein] <=> 3-Oxohexadecanoyl-[acp] + CO2 + Acyl-carrier protein (R04968, EC 2.3.1.179). Catalysed by 3-oxoacyl-[acyl-carrier-protein] synthase II: fabF.
Step 26: 3-Oxohexadecanoyl-[acp] <=> (3R)-3-Hydroxypalmitoyl-[acyl-carrier protein]. (3R)-3-Hydroxypalmitoyl-[acyl-carrier protein] + NADP+ <=> 3-Oxohexadecanoyl-[acp] + NADPH + H+ (R04543, EC 1.1.1.100). Catalysed by 3-oxoacyl-[acyl-carrier protein] reductase: NCF85_07115, fabG, NCF85_10505.
Step 27: (3R)-3-Hydroxypalmitoyl-[acyl-carrier protein] <=> trans-Hexadec-2-enoyl-[acp]. (3R)-3-Hydroxypalmitoyl-[acyl-carrier protein] <=> trans-Hexadec-2-enoyl-[acp] + H2O (R04544, EC 4.2.1.59). Catalysed by 3-hydroxyacyl-[acyl-carrier-protein] dehydratase: fabZ.
Step 28: trans-Hexadec-2-enoyl-[acp] <=> Hexadecanoyl-[acp]. Hexadecanoyl-[acp] + NAD+ <=> trans-Hexadec-2-enoyl-[acp] + NADH + H+ (R04969, EC 1.3.1.9). Catalysed by enoyl-[acyl-carrier protein] reductase I: fabI; enoyl-[acyl-carrier protein] reductase II: NCF85_12445. Alternatively: Hexadecanoyl-[acp] + NADP+ <=> trans-Hexadec-2-enoyl-[acp] + NADPH + H+ (R04970, EC 1.3.1.10). Catalysed by enoyl-[acyl-carrier protein] reductase I: fabI.

## beta-Oxidation (module M00087, complete in this genome)
Step 1: Palmitoyl-CoA <=> trans-Hexadec-2-enoyl-CoA. Palmitoyl-CoA + FAD <=> trans-Hexadec-2-enoyl-CoA + FADH2 (R01279, EC 1.3.8.7). Catalysed by acyl-CoA dehydrogenase: NCF85_00680, NCF85_00695, NCF85_09845, NCF85_10270, NCF85_10510, NCF85_11180, NCF85_12085, NCF85_12640.
Step 2: trans-Hexadec-2-enoyl-CoA <=> (S)-3-Hydroxyhexadecanoyl-CoA. (S)-3-Hydroxyhexadecanoyl-CoA <=> trans-Hexadec-2-enoyl-CoA + H2O (R04738, EC 4.2.1.17). Catalysed by enoyl-CoA hydratase: NCF85_01085.
Step 3: (S)-3-Hydroxyhexadecanoyl-CoA <=> 3-Oxopalmitoyl-CoA. (S)-3-Hydroxyhexadecanoyl-CoA + NAD+ <=> 3-Oxopalmitoyl-CoA + NADH + H+ (R04737, EC 1.1.1.35). Catalysed by 3-hydroxyacyl-CoA dehydrogenase: NCF85_10600.
Step 4: 3-Oxopalmitoyl-CoA <=> Tetradecanoyl-CoA + Acetyl-CoA. Tetradecanoyl-CoA + Acetyl-CoA <=> CoA + 3-Oxopalmitoyl-CoA (R03991, EC 2.3.1.16). Catalysed by acetyl-CoA acyltransferase: NCF85_02115, NCF85_10305, NCF85_16570.
Step 5: Tetradecanoyl-CoA <=> trans-Tetradec-2-enoyl-CoA. Tetradecanoyl-CoA + FAD <=> trans-Tetradec-2-enoyl-CoA + FADH2 (R03990, EC 1.3.8.7). Catalysed by acyl-CoA dehydrogenase: NCF85_00680, NCF85_00695, NCF85_09845, NCF85_10270, NCF85_10510, NCF85_11180, NCF85_12085, NCF85_12640.
Step 6: trans-Tetradec-2-enoyl-CoA <=> (S)-3-Hydroxytetradecanoyl-CoA. (S)-3-Hydroxytetradecanoyl-CoA <=> trans-Tetradec-2-enoyl-CoA + H2O (R04740, EC 4.2.1.17). Catalysed by enoyl-CoA hydratase: NCF85_01085.
Step 7: (S)-3-Hydroxytetradecanoyl-CoA <=> 3-Oxotetradecanoyl-CoA. (S)-3-Hydroxytetradecanoyl-CoA + NAD+ <=> 3-Oxotetradecanoyl-CoA + NADH (R04739, EC 1.1.1.35). Catalysed by 3-hydroxyacyl-CoA dehydrogenase: NCF85_10600.
Step 8: 3-Oxotetradecanoyl-CoA <=> Lauroyl-CoA + Acetyl-CoA. Lauroyl-CoA + Acetyl-CoA <=> CoA + 3-Oxotetradecanoyl-CoA (R03858, EC 2.3.1.16). Catalysed by acetyl-CoA acyltransferase: NCF85_02115, NCF85_10305, NCF85_16570.
Step 9: Lauroyl-CoA <=> 2-trans-Dodecenoyl-CoA. Lauroyl-CoA + FAD <=> 2-trans-Dodecenoyl-CoA + FADH2 (R03857, EC 1.3.8.7). Catalysed by acyl-CoA dehydrogenase: NCF85_00680, NCF85_00695, NCF85_09845, NCF85_10270, NCF85_10510, NCF85_11180, NCF85_12085, NCF85_12640.
Step 10: 2-trans-Dodecenoyl-CoA <=> (S)-3-Hydroxydodecanoyl-CoA. (S)-3-Hydroxydodecanoyl-CoA <=> 2-trans-Dodecenoyl-CoA + H2O (R04170, EC 4.2.1.17). Catalysed by enoyl-CoA hydratase: NCF85_01085.
Step 11: (S)-3-Hydroxydodecanoyl-CoA <=> 3-Oxododecanoyl-CoA. (S)-3-Hydroxydodecanoyl-CoA + NAD+ <=> 3-Oxododecanoyl-CoA + NADH + H+ (R04741, EC 1.1.1.35). Catalysed by 3-hydroxyacyl-CoA dehydrogenase: NCF85_10600.
Step 12: 3-Oxododecanoyl-CoA <=> Decanoyl-CoA + Acetyl-CoA. Decanoyl-CoA + Acetyl-CoA <=> CoA + 3-Oxododecanoyl-CoA (R04742, EC 2.3.1.16). Catalysed by acetyl-CoA acyltransferase: NCF85_02115, NCF85_10305, NCF85_16570.
Step 13: Decanoyl-CoA <=> trans-Dec-2-enoyl-CoA. Decanoyl-CoA + FAD <=> trans-Dec-2-enoyl-CoA + FADH2 (R04754, EC 1.3.8.7). Catalysed by acyl-CoA dehydrogenase: NCF85_00680, NCF85_00695, NCF85_09845, NCF85_10270, NCF85_10510, NCF85_11180, NCF85_12085, NCF85_12640.
Step 14: trans-Dec-2-enoyl-CoA <=> (S)-Hydroxydecanoyl-CoA. (S)-Hydroxydecanoyl-CoA <=> trans-Dec-2-enoyl-CoA + H2O (R04744, EC 4.2.1.17). Catalysed by enoyl-CoA hydratase: NCF85_01085.
Step 15: (S)-Hydroxydecanoyl-CoA <=> 3-Oxodecanoyl-CoA. (S)-Hydroxydecanoyl-CoA + NAD+ <=> 3-Oxodecanoyl-CoA + NADH + H+ (R04743, EC 1.1.1.35). Catalysed by 3-hydroxyacyl-CoA dehydrogenase: NCF85_10600.
Step 16: 3-Oxodecanoyl-CoA <=> Octanoyl-CoA + Acetyl-CoA. Octanoyl-CoA + Acetyl-CoA <=> CoA + 3-Oxodecanoyl-CoA (R03778, EC 2.3.1.16). Catalysed by acetyl-CoA acyltransferase: NCF85_02115, NCF85_10305, NCF85_16570.
Step 17: Octanoyl-CoA <=> trans-Oct-2-enoyl-CoA. Octanoyl-CoA + FAD <=> trans-Oct-2-enoyl-CoA + FADH2 (R03777, EC 1.3.8.7). Catalysed by acyl-CoA dehydrogenase: NCF85_00680, NCF85_00695, NCF85_09845, NCF85_10270, NCF85_10510, NCF85_11180, NCF85_12085, NCF85_12640.
Step 18: trans-Oct-2-enoyl-CoA <=> (S)-3-Hydroxyoctanoyl-CoA. (S)-3-Hydroxyoctanoyl-CoA <=> trans-Oct-2-enoyl-CoA + H2O (R04746, EC 4.2.1.17). Catalysed by enoyl-CoA hydratase: NCF85_01085.
Step 19: (S)-3-Hydroxyoctanoyl-CoA <=> 3-Oxooctanoyl-CoA. (S)-3-Hydroxyoctanoyl-CoA + NAD+ <=> 3-Oxooctanoyl-CoA + NADH + H+ (R04745, EC 1.1.1.35). Catalysed by 3-hydroxyacyl-CoA dehydrogenase: NCF85_10600.
Step 20: 3-Oxooctanoyl-CoA <=> Hexanoyl-CoA + Acetyl-CoA. Hexanoyl-CoA + Acetyl-CoA <=> CoA + 3-Oxooctanoyl-CoA (R04747, EC 2.3.1.16). Catalysed by acetyl-CoA acyltransferase: NCF85_02115, NCF85_10305, NCF85_16570.
Step 21: Hexanoyl-CoA <=> trans-Hex-2-enoyl-CoA. Hexanoyl-CoA + FAD <=> trans-Hex-2-enoyl-CoA + FADH2 (R04751, EC 1.3.8.7). Catalysed by acyl-CoA dehydrogenase: NCF85_00680, NCF85_00695, NCF85_09845, NCF85_10270, NCF85_10510, NCF85_11180, NCF85_12085, NCF85_12640.
Step 22: trans-Hex-2-enoyl-CoA <=> (S)-Hydroxyhexanoyl-CoA. (S)-Hydroxyhexanoyl-CoA <=> trans-Hex-2-enoyl-CoA + H2O (R04749, EC 4.2.1.17). Catalysed by enoyl-CoA hydratase: NCF85_01085.
Step 23: (S)-Hydroxyhexanoyl-CoA <=> 3-Oxohexanoyl-CoA. (S)-Hydroxyhexanoyl-CoA + NAD+ <=> 3-Oxohexanoyl-CoA + NADH + H+ (R04748, EC 1.1.1.35). Catalysed by 3-hydroxyacyl-CoA dehydrogenase: NCF85_10600.
Step 24: 3-Oxohexanoyl-CoA <=> Butanoyl-CoA + Acetyl-CoA. Acetyl-CoA + Butanoyl-CoA <=> CoA + 3-Oxohexanoyl-CoA (R01177, EC 2.3.1.16, 2.3.1.9). Catalysed by acetyl-CoA C-acetyltransferase: NCF85_02115, NCF85_04485, NCF85_06705, NCF85_09855, NCF85_10305, NCF85_15355, NCF85_16570.
Step 25: Butanoyl-CoA <=> Crotonoyl-CoA. Butanoyl-CoA + FAD <=> FADH2 + Crotonoyl-CoA (R01175, EC 1.3.8.7). Catalysed by acyl-CoA dehydrogenase: NCF85_00680, NCF85_00695, NCF85_09845, NCF85_10270, NCF85_10510, NCF85_11180, NCF85_12085, NCF85_12640.
Step 26: Crotonoyl-CoA <=> (S)-3-Hydroxybutanoyl-CoA. (S)-3-Hydroxybutanoyl-CoA <=> Crotonoyl-CoA + H2O (R03026, EC 4.2.1.17). Catalysed by enoyl-CoA hydratase: NCF85_01085.
Step 27: (S)-3-Hydroxybutanoyl-CoA <=> Acetoacetyl-CoA. (S)-3-Hydroxybutanoyl-CoA + NAD+ <=> Acetoacetyl-CoA + NADH + H+ (R01975, EC 1.1.1.35). Catalysed by 3-hydroxyacyl-CoA dehydrogenase: NCF85_10600.
Step 28: Acetoacetyl-CoA <=> Acetyl-CoA. 2 Acetyl-CoA <=> CoA + Acetoacetyl-CoA (R00238, EC 2.3.1.16, 2.3.1.9). Catalysed by acetyl-CoA C-acetyltransferase: NCF85_02115, NCF85_04485, NCF85_06705, NCF85_09855, NCF85_10305, NCF85_15355, NCF85_16570.

## Citrate cycle (TCA cycle, Krebs cycle) (module M00009, complete in this genome)
Step 1: Acetyl-CoA + Oxaloacetate <=> Citrate. Citrate + CoA <=> Acetyl-CoA + H2O + Oxaloacetate (R00351, EC 2.3.3.1). Catalysed by citrate synthase: NCF85_06565.
Step 2: Citrate <=> Isocitrate. Citrate <=> cis-Aconitate + H2O (R01325, EC 4.2.1.3). Catalysed by aconitate hydratase A / 2-methylisocitrate dehydratase: acnA (NCF85_11425). Then: Isocitrate <=> cis-Aconitate + H2O (R01900, EC 4.2.1.3). Catalysed by aconitate hydratase A / 2-methylisocitrate dehydratase: acnA. Alternatively: Citrate <=> Isocitrate (R01324, EC 4.2.1.3). Catalysed by aconitate hydratase A / 2-methylisocitrate dehydratase: acnA.
Step 3: Isocitrate <=> 2-Oxoglutarate. Isocitrate + NADP+ <=> Oxalosuccinate + NADPH + H+ (R01899, EC 1.1.1.42). Catalysed by isocitrate dehydrogenase: NCF85_04430. Then: Oxalosuccinate <=> 2-Oxoglutarate + CO2 (R00268, EC 1.1.1.42). Catalysed by isocitrate dehydrogenase: NCF85_04430. Alternatively: Isocitrate + NADP+ <=> 2-Oxoglutarate + CO2 + NADPH + H+ (R00267, EC 1.1.1.42). Catalysed by isocitrate dehydrogenase: NCF85_04430.
Step 4: 2-Oxoglutarate + Enzyme N6-(lipoyl)lysine => [Dihydrolipoyllysine-residue succinyltransferase] S-succinyldihydrolipoyllysine. 2-Oxoglutarate + Thiamin diphosphate <=> 3-Carboxy-1-hydroxypropyl-ThPP + CO2 (R00621, EC 1.2.4.2). Catalysed by 2-oxoglutarate dehydrogenase E1 component: NCF85_04160. Then: 3-Carboxy-1-hydroxypropyl-ThPP + Enzyme N6-(lipoyl)lysine <=> [Dihydrolipoyllysine-residue succinyltransferase] S-succinyldihydrolipoyllysine + Thiamin diphosphate (R03316, EC 1.2.4.2). Catalysed by 2-oxoglutarate dehydrogenase E1 component: NCF85_04160. Alternatively: 2-Oxoglutarate + Enzyme N6-(lipoyl)lysine <=> [Dihydrolipoyllysine-residue succinyltransferase] S-succinyldihydrolipoyllysine + CO2 (R01700, EC 1.2.4.2). Catalysed by 2-oxoglutarate dehydrogenase E1 component: NCF85_04160.
Step 5: [Dihydrolipoyllysine-residue succinyltransferase] S-succinyldihydrolipoyllysine => Succinyl-CoA + Enzyme N6-(dihydrolipoyl)lysine. Succinyl-CoA + Enzyme N6-(dihydrolipoyl)lysine <=> CoA + [Dihydrolipoyllysine-residue succinyltransferase] S-succinyldihydrolipoyllysine (R02570, EC 2.3.1.61). Catalysed by 2-oxoglutarate dehydrogenase E2 component (dihydrolipoamide succinyltransferase): odhB (NCF85_04155).
Step 6: Enzyme N6-(dihydrolipoyl)lysine <=> Enzyme N6-(lipoyl)lysine. Enzyme N6-(dihydrolipoyl)lysine + NAD+ <=> Enzyme N6-(lipoyl)lysine + NADH + H+ (R07618, EC 1.8.1.4). Catalysed by dihydrolipoyl dehydrogenase: lpdA (NCF85_04150), lpdA (NCF85_06165).
  Alternative to steps 4-5: 2-Oxoglutarate <=> Succinyl-CoA. 2 Reduced ferredoxin + Succinyl-CoA + CO2 + 2 H+ <=> 2 Oxidized ferredoxin + 2-Oxoglutarate + CoA (R01197, EC 1.2.7.11, 1.2.7.3). Catalysed by 2-oxoglutarate/2-oxoacid ferredoxin oxidoreductase subunit alpha: NCF85_07025; 2-oxoglutarate/2-oxoacid ferredoxin oxidoreductase subunit beta: NCF85_07020.
Step 7: Succinyl-CoA <=> Succinate. ATP + Succinate + CoA <=> ADP + Orthophosphate + Succinyl-CoA (R00405, EC 6.2.1.5). Catalysed by succinyl-CoA synthetase alpha subunit: sucD (NCF85_04165); succinyl-CoA synthetase beta subunit: sucC (NCF85_14370).
Step 8: Succinate <=> Fumarate. Quinone + Succinate <=> Hydroquinone + Fumarate (R02164, EC 1.3.5.1). Catalysed by succinate dehydrogenase flavoprotein subunit: sdhA (NCF85_07100); succinate dehydrogenase iron-sulfur subunit: NCF85_06780; succinate dehydrogenase cytochrome b subunit: sdhC (NCF85_07110); succinate dehydrogenase membrane anchor subunit: sdhD (NCF85_07105).
Step 9: Fumarate <=> (S)-Malate. (S)-Malate <=> Fumarate + H2O (R01082, EC 4.2.1.2). Catalysed by fumarate hydratase, class I: NCF85_14845; fumarate hydratase, class II: fumC (NCF85_12050).
Step 10: (S)-Malate <=> Oxaloacetate. (S)-Malate + NAD+ <=> Oxaloacetate + NADH + H+ (R00342, EC 1.1.1.37). Catalysed by malate dehydrogenase: mdh (NCF85_04170).

## Tetrahydrofolate biosynthesis, GTP => THF (module M00126, complete in this genome)
Step 1: GTP <=> Formamidopyrimidine nucleoside triphosphate. GTP + H2O <=> Formamidopyrimidine nucleoside triphosphate (R00428, EC 3.5.4.16). Catalysed by GTP cyclohydrolase IA: folE (NCF85_04650).
Step 2: Formamidopyrimidine nucleoside triphosphate <=> 2,5-Diaminopyrimidine nucleoside triphosphate. Formamidopyrimidine nucleoside triphosphate + H2O <=> 2,5-Diaminopyrimidine nucleoside triphosphate + Formate (R05046, EC 3.5.4.16). Catalysed by GTP cyclohydrolase IA: folE.
Step 3: 2,5-Diaminopyrimidine nucleoside triphosphate <=> 2,5-Diamino-6-(5'-triphosphoryl-3',4'-trihydroxy-2'-oxopentyl)-amino-4-oxopyrimidine (R05048, EC 3.5.4.16). Catalysed by GTP cyclohydrolase IA: folE.
Step 4: 2,5-Diamino-6-(5'-triphosphoryl-3',4'-trihydroxy-2'-oxopentyl)-amino-4-oxopyrimidine <=> 7,8-Dihydroneopterin 3'-triphosphate. 7,8-Dihydroneopterin 3'-triphosphate + H2O <=> 2,5-Diamino-6-(5'-triphosphoryl-3',4'-trihydroxy-2'-oxopentyl)-amino-4-oxopyrimidine (R04639, EC 3.5.4.16). Catalysed by GTP cyclohydrolase IA: folE.
Step 5: 7,8-Dihydroneopterin 3'-triphosphate <=> Dihydroneopterin phosphate. Reaction R04638. No gene is listed for this step.
Step 6: Dihydroneopterin phosphate <=> 7,8-Dihydroneopterin. Reaction R04621. No gene is listed for this step.
  Alternative to steps 5-6: 7,8-Dihydroneopterin 3'-triphosphate <=> 7,8-Dihydroneopterin. 7,8-Dihydroneopterin 3'-triphosphate + 3 H2O <=> 7,8-Dihydroneopterin + 3 Orthophosphate (R04620, EC 3.1.3.1). Catalysed by alkaline phosphatase: NCF85_15415; alkaline phosphatase D: NCF85_15820, NCF85_16385.
Step 7: 7,8-Dihydroneopterin <=> 6-(Hydroxymethyl)-7,8-dihydropterin. 7,8-Dihydroneopterin <=> Glycolaldehyde + 6-(Hydroxymethyl)-7,8-dihydropterin (R03504, EC 4.1.2.25). Catalysed by 7,8-dihydroneopterin aldolase/epimerase/oxygenase: NCF85_09350.
Step 8: 6-(Hydroxymethyl)-7,8-dihydropterin <=> 6-Hydroxymethyl-7,8-dihydropterin diphosphate. ATP + 6-(Hydroxymethyl)-7,8-dihydropterin <=> AMP + 6-Hydroxymethyl-7,8-dihydropterin diphosphate (R03503, EC 2.7.6.3). Catalysed by 2-amino-4-hydroxy-6-hydroxymethyldihydropteridine diphosphokinase: folK (NCF85_11900).
Step 9: From the product of step 7: 6-(Hydroxymethyl)-7,8-dihydropterin <=> Dihydropteroate. 6-(Hydroxymethyl)-7,8-dihydropterin + 4-Aminobenzoate <=> Dihydropteroate + H2O (R03066, EC 2.5.1.15). Catalysed by dihydropteroate synthase: folP (NCF85_02780).
Step 10: From the product of step 8: 6-Hydroxymethyl-7,8-dihydropterin diphosphate <=> Dihydropteroate. 6-Hydroxymethyl-7,8-dihydropterin diphosphate + 4-Aminobenzoate <=> Diphosphate + Dihydropteroate (R03067, EC 2.5.1.15). Catalysed by dihydropteroate synthase: folP.
Step 11: Dihydropteroate <=> Dihydrofolate. ATP + Dihydropteroate + L-Glutamate <=> ADP + Orthophosphate + Dihydrofolate (R02237, EC 6.3.2.12, 6.3.2.17). Catalysed by dihydrofolate synthase / folylpolyglutamate synthase: NCF85_07580.
Step 12: Dihydrofolate <=> Tetrahydrofolate. Tetrahydrofolate + NAD+ <=> Dihydrofolate + NADH + H+ (R00936, EC 1.5.1.3). Catalysed by dihydrofolate reductase: NCF85_14330. Alternatively: Tetrahydrofolate + NADP+ <=> Dihydrofolate + NADPH + H+ (R00939, EC 1.5.1.3). Catalysed by dihydrofolate reductase: NCF85_14330.

## De novo purine biosynthesis, PRPP + glutamine => IMP (module M00048, complete in this genome)
Step 1: 5-Phospho-alpha-D-ribose 1-diphosphate + L-Glutamine <=> 5-Phosphoribosylamine. 5-Phosphoribosylamine + Diphosphate + L-Glutamate <=> L-Glutamine + 5-Phospho-alpha-D-ribose 1-diphosphate + H2O (R01072, EC 2.4.2.14). Catalysed by amidophosphoribosyltransferase: purF (NCF85_06975).
Step 2: 5-Phosphoribosylamine <=> 5'-Phosphoribosylglycinamide. ATP + 5-Phosphoribosylamine + Glycine <=> ADP + Orthophosphate + 5'-Phosphoribosylglycinamide (R04144, EC 6.3.4.13). Catalysed by phosphoribosylamine---glycine ligase: purD (NCF85_14995).
Step 3: 5'-Phosphoribosylglycinamide <=> 5'-Phosphoribosyl-N-formylglycinamide. 10-Formyltetrahydrofolate + 5'-Phosphoribosylglycinamide <=> Tetrahydrofolate + 5'-Phosphoribosyl-N-formylglycinamide (R04325, EC 2.1.2.2). Catalysed by phosphoribosylglycinamide formyltransferase 1: purN (NCF85_03130). Alternatively: Formate + ATP + 5'-Phosphoribosylglycinamide <=> ADP + Orthophosphate + 5'-Phosphoribosyl-N-formylglycinamide (R06974, EC 6.3.1.21). Catalysed by phosphoribosylglycinamide formyltransferase 2: purT (NCF85_12455).
Step 4: 5'-Phosphoribosyl-N-formylglycinamide <=> 2-(Formamido)-N1-(5'-phosphoribosyl)acetamidine. ATP + 5'-Phosphoribosyl-N-formylglycinamide + L-Glutamine + H2O <=> ADP + Orthophosphate + 2-(Formamido)-N1-(5'-phosphoribosyl)acetamidine + L-Glutamate (R04463, EC 6.3.5.3). Catalysed by phosphoribosylformylglycinamidine synthase subunit PurS: purS (NCF85_02885); phosphoribosylformylglycinamidine synthase subunit PurQ / glutaminase: purQ (NCF85_02880); phosphoribosylformylglycinamidine synthase subunit PurL: purL (NCF85_05235).
Step 5: 2-(Formamido)-N1-(5'-phosphoribosyl)acetamidine <=> Aminoimidazole ribotide. ATP + 2-(Formamido)-N1-(5'-phosphoribosyl)acetamidine <=> ADP + Orthophosphate + Aminoimidazole ribotide (R04208, EC 6.3.3.1). Catalysed by phosphoribosylformylglycinamidine cyclo-ligase: purM (NCF85_03135).
Step 6: Aminoimidazole ribotide <=> 5-Carboxyamino-1-(5-phospho-D-ribosyl)imidazole. ATP + Aminoimidazole ribotide + HCO3- <=> ADP + Orthophosphate + 5-Carboxyamino-1-(5-phospho-D-ribosyl)imidazole (R07404, EC 6.3.4.18). Catalysed by 5-(carboxyamino)imidazole ribonucleotide synthase: NCF85_14325.
Step 7: 5-Carboxyamino-1-(5-phospho-D-ribosyl)imidazole <=> 1-(5-Phospho-D-ribosyl)-5-amino-4-imidazolecarboxylate (R07405, EC 5.4.99.18). Catalysed by 5-(carboxyamino)imidazole ribonucleotide mutase: purE (NCF85_14320).
Step 8: 1-(5-Phospho-D-ribosyl)-5-amino-4-imidazolecarboxylate <=> 1-(5'-Phosphoribosyl)-5-amino-4-(N-succinocarboxamide)-imidazole. ATP + 1-(5-Phospho-D-ribosyl)-5-amino-4-imidazolecarboxylate + L-Aspartate <=> ADP + Orthophosphate + 1-(5'-Phosphoribosyl)-5-amino-4-(N-succinocarboxamide)-imidazole (R04591, EC 6.3.2.6). Catalysed by phosphoribosylaminoimidazole-succinocarboxamide synthase: NCF85_02905.
Step 9: 1-(5'-Phosphoribosyl)-5-amino-4-(N-succinocarboxamide)-imidazole <=> 1-(5'-Phosphoribosyl)-5-amino-4-imidazolecarboxamide. 1-(5'-Phosphoribosyl)-5-amino-4-(N-succinocarboxamide)-imidazole <=> Fumarate + 1-(5'-Phosphoribosyl)-5-amino-4-imidazolecarboxamide (R04559, EC 4.3.2.2). Catalysed by adenylosuccinate lyase: purB (NCF85_07545).
Step 10: 1-(5'-Phosphoribosyl)-5-amino-4-imidazolecarboxamide <=> 1-(5'-Phosphoribosyl)-5-formamido-4-imidazolecarboxamide. 10-Formyltetrahydrofolate + 1-(5'-Phosphoribosyl)-5-amino-4-imidazolecarboxamide <=> Tetrahydrofolate + 1-(5'-Phosphoribosyl)-5-formamido-4-imidazolecarboxamide (R04560, EC 2.1.2.3). Catalysed by phosphoribosylaminoimidazolecarboxamide formyltransferase / IMP cyclohydrolase: purH (NCF85_16230).
Step 11: 1-(5'-Phosphoribosyl)-5-formamido-4-imidazolecarboxamide <=> IMP. IMP + H2O <=> 1-(5'-Phosphoribosyl)-5-formamido-4-imidazolecarboxamide (R01127, EC 3.5.4.10). Catalysed by phosphoribosylaminoimidazolecarboxamide formyltransferase / IMP cyclohydrolase: purH.

## Pentose phosphate pathway (Pentose phosphate cycle) (module M00004, complete in this genome)
Step 1: beta-D-Glucose 6-phosphate <=> D-Glucono-1,5-lactone 6-phosphate. beta-D-Glucose 6-phosphate + NADP+ <=> D-Glucono-1,5-lactone 6-phosphate + NADPH + H+ (R02736, EC 1.1.1.363, 1.1.1.49). Catalysed by glucose-6-phosphate 1-dehydrogenase: zwf (NCF85_01535). Alternatively: beta-D-Glucose 6-phosphate + NAD+ <=> D-Glucono-1,5-lactone 6-phosphate + NADH + H+ (R10907, EC 1.1.1.363). Catalysed by glucose-6-phosphate 1-dehydrogenase: zwf.
Step 2: D-Glucono-1,5-lactone 6-phosphate <=> 6-Phospho-D-gluconate. D-Glucono-1,5-lactone 6-phosphate + H2O <=> 6-Phospho-D-gluconate (R02035, EC 3.1.1.31). Catalysed by 6-phosphogluconolactonase: NCF85_01195.
Step 3: 6-Phospho-D-gluconate <=> D-Ribulose 5-phosphate. 6-Phospho-D-gluconate + NADP+ <=> D-Ribulose 5-phosphate + CO2 + NADPH + H+ (R01528, EC 1.1.1.44). Catalysed by 6-phosphogluconate dehydrogenase: gnd (NCF85_16915). Alternatively: 6-Phospho-D-gluconate + NAD+ <=> D-Ribulose 5-phosphate + CO2 + NADH + H+ (R10221, EC 1.1.1.343). Catalysed by 6-phosphogluconate dehydrogenase: gnd.
Step 4: D-Ribulose 5-phosphate <=> D-Xylulose 5-phosphate (R01529, EC 5.1.3.1). Catalysed by ribulose-phosphate 3-epimerase: rpe (NCF85_16220).
Step 5: From the product of step 3: D-Ribulose 5-phosphate <=> D-Ribose 5-phosphate. D-Ribose 5-phosphate <=> D-Ribulose 5-phosphate (R01056, EC 5.3.1.6). Catalysed by ribose 5-phosphate isomerase B: rpiB (NCF85_05345).
Step 6: D-Ribose 5-phosphate + D-Xylulose 5-phosphate <=> Sedoheptulose 7-phosphate + D-Glyceraldehyde 3-phosphate. Sedoheptulose 7-phosphate + D-Glyceraldehyde 3-phosphate <=> D-Ribose 5-phosphate + D-Xylulose 5-phosphate (R01641, EC 2.2.1.1). Catalysed by transketolase: tkt (NCF85_04925).
Step 7: Sedoheptulose 7-phosphate + D-Glyceraldehyde 3-phosphate <=> D-Erythrose 4-phosphate + D-Fructose 6-phosphate (R08575, EC 2.2.1.2). Catalysed by transaldolase: fsa (NCF85_03285).
Step 8: D-Erythrose 4-phosphate + D-Xylulose 5-phosphate <=> D-Fructose 6-phosphate + D-Glyceraldehyde 3-phosphate. D-Fructose 6-phosphate + D-Glyceraldehyde 3-phosphate <=> D-Erythrose 4-phosphate + D-Xylulose 5-phosphate (R01067, EC 2.2.1.1). Catalysed by transketolase: tkt.
Step 9: D-Fructose 6-phosphate <=> alpha-D-Glucose 6-phosphate. alpha-D-Glucose 6-phosphate <=> D-Fructose 6-phosphate (R13199, EC 5.3.1.9). Catalysed by glucose-6-phosphate isomerase: pgi (NCF85_03735).
Step 10: alpha-D-Glucose 6-phosphate <=> beta-D-Glucose 6-phosphate (R02739, EC 5.3.1.9). Catalysed by glucose-6-phosphate isomerase: pgi.

## Valine/isoleucine biosynthesis, pyruvate => valine / 2-oxobutanoate => isoleucine (module M00019, complete in this genome)
Step 1: Pyruvate <=> (S)-2-Acetolactate. (S)-2-Acetolactate + CO2 <=> 2 Pyruvate (R00226, EC 2.2.1.6). Catalysed by acetolactate synthase I/II/III large subunit: ilvB (NCF85_05210), NCF85_08595, NCF85_13270; acetolactate synthase I/III small subunit: ilvN (NCF85_05200).
Step 2: (S)-2-Acetolactate <=> 3-Hydroxy-3-methyl-2-oxobutanoic acid (R05071, EC 1.1.1.86). Catalysed by ketol-acid reductoisomerase: ilvC (NCF85_05195).
